Pathway: Sulfur cycle - Acinetobacter dispersus
KEGG pathway ads01320
Organism: Acinetobacter dispersus (Prokaryotes > Bacteria > other Gammaproteobacteria > Acinetobacter)
Projected from a reference pathway through KEGG orthologs, so not all of it need apply to this organism.
Only part of this genome's gene assignments is listed here.
Class: Pathway map

Assimilatory sulfate reduction, sulfate => H2S (module M00176, partly present):
(1) Sulfate => Adenylyl sulfate. ATP + Sulfate <=> Diphosphate + Adenylyl sulfate (R00529, EC 2.7.7.4). Catalysed by sulfate adenylyltransferase subunit 1: cysN (FPL17_01370); sulfate adenylyltransferase subunit 2: cysD (FPL17_01365).
(2) Adenylyl sulfate => 3'-Phosphoadenylyl sulfate. Reaction R00509.
(3) 3'-Phosphoadenylyl sulfate => Sulfite. Thioredoxin + 3'-Phosphoadenylyl sulfate <=> Thioredoxin disulfide + Sulfite + Adenosine 3',5'-bisphosphate (R02021, EC 1.8.4.8). Catalysed by phosphoadenosine phosphosulfate reductase: FPL17_18365.
(4) Sulfite => Hydrogen sulfide. Hydrogen sulfide + 3 NADP+ + 3 H2O <=> Sulfite + 3 NADPH + 3 H+ (R00858, EC 1.8.1.2). Catalysed by sulfite reductase (NADPH) flavoprotein alpha-component: FPL17_07920, FPL17_18215; sulfite reductase (NADPH) hemoprotein beta-component: FPL17_17965.

Further reactions:
* Hydrogen sulfide => L-Cysteine. O-Acetyl-L-serine + Hydrogen sulfide <=> L-Cysteine + Acetate (R00897, EC 2.5.1.47). Catalysed by cysteine synthase: cysK (FPL17_13300).

Modules complete in this genome:
* Cysteine biosynthesis, serine => cysteine (M00021)
